One subsystem of AGORA2 Helicobacter pylori GAMchJs117Ai, a genome-scale metabolic model of Helicobacter pylori GAMchJs117Ai, version 2.01: 9 reactions and 11 genes.
Reactions are grouped by the subsystem they have in other AGORA2 strains.

reaction | equation | compartment | EC | gene rule | PMID
Carbamoyl-Phosphate Synthase (Glutamine-Hydrolysing) | 2 ATP + L-glutamine + H2O + Bicarbonate => 2 ADP + Carbamoyl phosphate + L-glutamate + 2 H+ + phosphate | cytoplasm | 6.3.5.5 | 1159061.3.330_4.peg or 1159061.3.640_1.peg | -
aspartate carbamoyltransferase | L-aspartate + Carbamoyl phosphate => N-Carbamoyl-L-aspartate + H+ + phosphate | cytoplasm | 2.1.3.2 | 1159061.3.518_5.peg | -
Dihydroorotase | (S)-dihydroorotate + H2O <=> N-Carbamoyl-L-aspartate + H+ | cytoplasm | 3.5.2.3 | 1159061.3.1476_6.peg | -
CTP Synthase (Glutamine) | ATP + L-glutamine + H2O + UTP => ADP + CTP + L-glutamate + 2 H+ + phosphate | cytoplasm | 6.3.4.2 | 1159061.3.537_19.peg | -
dihydoorotic acid dehydrogenase (quinone8) | (S)-dihydroorotate + Ubiquinone-8 => Orotate + Ubiquinol-8 | cytoplasm | 1.3.5.2 | 1159061.3.443_7.peg | -
Orotidine-5-phosphate pyrophosphate phosphoribosyltransferase | Orotate + 5-Phospho-alpha-D-ribose 1-diphosphate => Orotidine 5-phosphate + Diphosphate | cytoplasm | 2.4.2.10 | 1159061.3.1525_13.peg | -
Orotidine-5-Phosphate Decarboxylase | H+ + Orotidine 5-phosphate => CO2 + UMP | cytoplasm | 4.1.1.23 | 1159061.3.1165_14.peg | -
dihydroorotic acid (menaquinone-8) | (S)-dihydroorotate + Menaquinone 8 => Menaquinol 8 + Orotate | cytoplasm | 1.3.5.2 | 1159061.3.443_7.peg | -
yUMP synthetase | alpha-D-Ribose 5-phosphate + uracil <=> H2O + Pseudouridine 5-phosphate | cytoplasm | 4.2.1.70 | (unknown gene and HMPREF1433_RS01410) or unknown genes and HMPREF1433_RS06075 and unknown gene and HMPREF1433_RS03985 and unknown gene) | -

Subsystem: Pyrimidine synthesis